One subsystem of Path2Models BMID000000141425, a genome-scale metabolic model of Thermosediminibacter oceani (strain ATCC BAA-1034 / DSM 16646 / JW/IW-1228P): 4 reactions and 2 genes.
The model assigns no subsystems; reactions are grouped by the KEGG pathway of their KEGG reaction, so a group may be only a fragment of its pathway. Arrows are two-way because the pipeline did not curate directions.

1. protein N6-(octanoyl)lysine:sulfur sulfurtransferase, EC 2.8.1.8
   2 5'-deoxyadenosine + 2 L-methionine zwitterion + a [lipoyl-carrier protein] N6-lipoyl-L-lysine <-> 2 S-adenosyl-L-methionine + Protein N6-(octanoyl)lysine + 2 a sulfur acceptor  (intracellular)
   Genes: Toce_0611

2. octanoyl-[acp]:protein N6-octanoyltransferase, EC 2.3.1.181
   apoprotein + octanoyl-[acyl-carrier protein] <-> Protein N6-(octanoyl)lysine + holo-[acyl-carrier protein]  (intracellular)
   Genes: Toce_0610

3. lipoyl-[acp]:protein N6-lipoyltransferase, EC 2.3.1.181
   holo-[acyl-carrier protein] + a [lipoyl-carrier protein] N6-lipoyl-L-lysine <-> Lipoyl-[acp] + apoprotein  (intracellular)
   Genes: Toce_0610

4. octanoyl-[acp]:sulfur sulfurtransferase, EC 2.8.1.8
   2 5'-deoxyadenosine + 2 L-methionine zwitterion + Lipoyl-[acp] <-> 2 S-adenosyl-L-methionine + 2 a sulfur acceptor + octanoyl-[acyl-carrier protein]  (intracellular)
   Genes: Toce_0611

Genes: Toce_0611, Toce_0610

Subsystem: Lipoic acid metabolism